One subsystem of blankName (saracardoso/Metabolic_Models), a genome-scale metabolic model of Homo sapiens: 38 reactions and 12 genes.

1. MAR03170, EC 1.3.8.7, 1.3.8.8, 1.3.8.9, 1.3.99.-
   FAD + heneicosanoyl-CoA → (2E)-heneicosenoyl-CoA + FADH2  (mitochondria)
   Genes: ACADVL or ACADL or ACADM or ACAD9

2. MAR03171, EC 4.2.1.17
   (2E)-heneicosenoyl-CoA + H2O → 3-hydroxyheneicosanoyl-CoA  (mitochondria)
   Genes: HADHA and EHHADH and ECHS1

3. MAR03172, EC 1.1.1.35, 1.1.1.211
   3-hydroxyheneicosanoyl-CoA + NAD+ → 3-oxoheneicosanoyl-CoA + H+ + NADH  (mitochondria)
   Genes: HSD17B10 and HADHA and HADH

4. MAR03173, EC 2.3.1.16, 1.1.1.211
   3-oxoheneicosanoyl-CoA + CoA → acetyl-CoA + nonadecanoyl-CoA  (mitochondria)
   Genes: HADHA and HADHB and ACAA2

5. MAR03174, EC 1.3.8.7, 1.3.8.8, 1.3.8.9, 1.3.99.-
   FAD + nonadecanoyl-CoA → (2E)-nonadecenoyl-CoA + FADH2  (mitochondria)
   Genes: ACADVL or ACADL or ACADM or ACAD9

6. MAR03175, EC 4.2.1.17
   (2E)-nonadecenoyl-CoA + H2O → 3-hydroxynonadecanoyl-CoA  (mitochondria)
   Genes: HADHA and EHHADH and ECHS1

7. MAR03176, EC 1.1.1.35, 1.1.1.211
   3-hydroxynonadecanoyl-CoA + NAD+ → 3-oxononadecanoyl-CoA + H+ + NADH  (mitochondria)
   Genes: HSD17B10 and HADHA and HADH

8. MAR03177, EC 2.3.1.16, 1.1.1.211
   3-oxononadecanoyl-CoA + CoA → acetyl-CoA + heptadecanoyl-CoA  (mitochondria)
   Genes: HADHA and HADHB and ACAA2

9. MAR03178, EC 1.3.8.7, 1.3.8.8, 1.3.8.9, 1.3.99.-
   FAD + heptadecanoyl-CoA → (2E)-heptadecenoyl-CoA + FADH2  (mitochondria)
   Genes: ACADVL or ACADL or ACADM or ACAD9

10. MAR03179, EC 4.2.1.17
   (2E)-heptadecenoyl-CoA + H2O → 3-hydroxyheptadecanoyl-CoA  (mitochondria)
   Genes: HADHA and EHHADH and ECHS1

11. MAR03180, EC 1.1.1.35, 1.1.1.211
   3-hydroxyheptadecanoyl-CoA + NAD+ → 3-oxoheptadecanoyl-CoA + H+ + NADH  (mitochondria)
   Genes: HSD17B10 and HADHA and HADH

12. MAR03181, EC 2.3.1.16, 1.1.1.211
   3-oxoheptadecanoyl-CoA + CoA → acetyl-CoA + pentadecanoyl-CoA  (mitochondria)
   Genes: HADHA and HADHB and ACAA2

13. MAR03182, EC 1.3.8.7, 1.3.8.8, 1.3.8.9, 1.3.99.-
   FAD + pentadecanoyl-CoA → (2E)-pentadecenoyl-CoA + FADH2  (mitochondria)
   Genes: ACADVL or ACADL or ACADM or ACAD9

14. MAR03183, EC 4.2.1.17
   (2E)-pentadecenoyl-CoA + H2O → 3-hydroxypentadecanoyl-CoA  (mitochondria)
   Genes: HADHA and EHHADH and ECHS1

15. MAR03184, EC 1.1.1.35, 1.1.1.211
   3-hydroxypentadecanoyl-CoA + NAD+ → 3-oxopentadecanoyl-CoA + H+ + NADH  (mitochondria)
   Genes: HSD17B10 and HADHA and HADH

16. MAR03185, EC 2.3.1.16, 1.1.1.211
   3-oxopentadecanoyl-CoA + CoA → acetyl-CoA + tridecanoyl-CoA  (mitochondria)
   Genes: HADHA and HADHB and ACAA2

17. MAR03186, EC 1.3.8.7, 1.3.8.8, 1.3.8.9, 1.3.99.-
   FAD + tridecanoyl-CoA → (2E)-tridecenoyl-CoA + FADH2  (mitochondria)
   Genes: ACADVL or ACADL or ACADM or ACAD9

18. MAR03187, EC 4.2.1.17
   (2E)-tridecenoyl-CoA + H2O → 3-hydroxytridecanoyl-CoA  (mitochondria)
   Genes: HADHA and EHHADH and ECHS1

19. MAR03188, EC 1.1.1.35, 1.1.1.211
   3-hydroxytridecanoyl-CoA + NAD+ → 3-oxotridecanoyl-CoA + H+ + NADH  (mitochondria)
   Genes: HSD17B10 and HADHA and HADH

20. MAR03189, EC 2.3.1.16, 1.1.1.211
   3-oxotridecanoyl-CoA + CoA → acetyl-CoA + undecanoyl-CoA  (mitochondria)
   Genes: HADHA and HADHB and ACAA2

21. MAR03190, EC 1.3.8.7, 1.3.99.-
   FAD + undecanoyl-CoA → (2E)-undecenoyl-CoA + FADH2  (mitochondria)
   Genes: ACADM or ACAD9

22. MAR03191, EC 4.2.1.17
   (2E)-undecenoyl-CoA + H2O → 3-hydroxyundecanoyl-CoA  (mitochondria)
   Genes: HADHA and EHHADH and ECHS1

23. MAR03192, EC 1.1.1.35, 1.1.1.211
   3-hydroxyundecanoyl-CoA + NAD+ → 3-oxoundecanoyl-CoA + H+ + NADH  (mitochondria)
   Genes: HSD17B10 and HADHA and HADH

24. MAR03193, EC 2.3.1.16, 1.1.1.211
   3-oxoundecanoyl-CoA + CoA → acetyl-CoA + nonanoyl-CoA  (mitochondria)
   Genes: HADHA and HADHB and ACAA2

25. MAR03194, EC 1.3.8.7, 1.3.99.-
   FAD + nonanoyl-CoA → (2E)-nonenoyl-CoA + FADH2  (mitochondria)
   Genes: ACADM or ACAD9

26. MAR03195, EC 4.2.1.17
   (2E)-nonenoyl-CoA + H2O → 3-hydroxynonanoyl-CoA  (mitochondria)
   Genes: HADHA and EHHADH and ECHS1

27. MAR03196, EC 1.1.1.35, 1.1.1.211
   3-hydroxynonanoyl-CoA + NAD+ → 3-oxononanoyl-CoA + H+ + NADH  (mitochondria)
   Genes: HSD17B10 and HADHA and HADH

28. MAR03197, EC 2.3.1.16, 1.1.1.211
   3-oxononanoyl-CoA + CoA → acetyl-CoA + heptanoyl-CoA  (mitochondria)
   Genes: HADHA and HADHB and ACAA2

29. MAR03198, EC 1.3.8.7, 1.3.99.-
   FAD + heptanoyl-CoA → (2E)-heptenoyl-CoA + FADH2  (mitochondria)
   Genes: ACADM or ACAD9

30. MAR03199, EC 4.2.1.17
   (2E)-heptenoyl-CoA + H2O → 3-hydroxyheptanoyl-CoA  (mitochondria)
   Genes: HADHA and EHHADH and ECHS1

31. MAR03200, EC 1.1.1.35, 1.1.1.211
   3-hydroxyheptanoyl-CoA + NAD+ → 3-oxoheptanoyl-CoA + H+ + NADH  (mitochondria)
   Genes: HSD17B10 and HADHA and HADH

32. MAR03201, EC 2.3.1.16, 1.1.1.211
   3-oxoheptanoyl-CoA + CoA → acetyl-CoA + pentanoyl-CoA  (mitochondria)
   Genes: HADHA and HADHB and ACAA2

33. MAR03202, EC 1.3.8.5
   FAD + pentanoyl-CoA → (2E)-pentenoyl-CoA + FADH2  (mitochondria)
   Genes: ACADSB

34. MAR03203, EC 4.2.1.17
   (2E)-pentenoyl-CoA + H2O → 3-hydroxypentanoyl-CoA  (mitochondria)
   Genes: HADHA and EHHADH and ECHS1

35. MAR03204, EC 1.1.1.35, 1.1.1.211
   3-hydroxypentanoyl-CoA + NAD+ → 3-oxopentanoyl-CoA + H+ + NADH  (mitochondria)
   Genes: HSD17B10 and HADHA and HADH

36. MAR03205, EC 2.3.1.16, 1.1.1.211
   3-oxopentanoyl-CoA + CoA → acetyl-CoA + propanoyl-CoA  (mitochondria)
   Genes: HADHA and HADHB and ACAA2

37. MAR03396
   (10Z)-heptadecenoyl-CoA + 7 CoA + 6 FAD + 7 H2O + 7 NAD+ → 7 acetyl-CoA + 6 FADH2 + 7 H+ + 7 NADH + propanoyl-CoA  (mitochondria) Closed in the default model.

38. MAR03397
   9-heptadecenoyl-CoA + 7 CoA + 6 FAD + 7 H2O + 7 NAD+ → 7 acetyl-CoA + 6 FADH2 + 7 H+ + 7 NADH + propanoyl-CoA  (mitochondria) Closed in the default model.

Subsystem: Beta oxidation of odd-chain fatty acids (mitochondrial)